thioredoxin pathway in an organism or community that the file does not name
Subsystem of MAG9 (Sahak212/metabolic_models), a genome-scale metabolic model of an organism or community that the file does not name. It holds 3 reactions and 1 gene.

1. NADPH:oxidized-thioredoxin oxidoreductase (rxn05289_c0), EC 1.8.1.9, 1.6.4.5
   H+ + NADPH + trdox → NADP + trdrd  (cytosol)
   Genes: contig_64_pilon_pilon_462253_463098

2. L-cysteine,glutathione:NADP+ oxidoreductase (disulfide-forming) (rxn05910_c0), EC 1.8.1.9, 1.6.4.5
   NADPH + S-Glutathionyl-L-cysteine → NADP + L-Cysteine + GSH  (cytosol)
   Genes: contig_64_pilon_pilon_462253_463098

3. methaneselenol:NADP+ oxidoreductase (rxn16213_c0), EC 1.8.1.9, 1.6.4.5
   2 H+ + 2 NADPH + Methylselenic acid → 2 H2O + 2 NADP + Methaneselenol  (cytosol)
   Genes: contig_64_pilon_pilon_462253_463098